Oxford Tomato Core Model (corihart/Thesis_code): sulfate reduction II (assimilatory)
Organism: an organism or community that the file does not name
4 reactions.

1. 1.8.4.9-RXN:Adenylyl-sulfate reductase (glutathione) (1.8.4.9_RXN_p_00)
   APS + 2 GLUTATHIONE -> 0.09 OXIDIZED-GLUTATHIONE + 1.92 PROTON + 0.17 aSO3 + 0.83 SO3 + 0.91 OXIDIZED-GLUTATHIONE + AMP  (p_00)

2. SULFITE-REDUCTASE-FERREDOXIN-RXN:Sulfite reductase (ferredoxin) (SULFITE_REDUCTASE_FERREDOXIN_RXN_p_00), EC 1.8.7.1
   0.17 aSO3 + 0.83 SO3 + 6.83 PROTON + 6 Reduced_ferredoxins -> 6 Oxidized_ferredoxins + HS + 3 WATER  (p_00)

3. 1.8.4.9-RXN:Adenylyl-sulfate reductase (glutathione) (1.8.4.9_RXN_p_12)
   APS + 2 GLUTATHIONE -> 0.17 aSO3 + 0.83 SO3 + 0.09 OXIDIZED-GLUTATHIONE + 1.92 PROTON + 0.91 OXIDIZED-GLUTATHIONE + AMP  (p_12)

4. SULFITE-REDUCTASE-FERREDOXIN-RXN:Sulfite reductase (ferredoxin) (SULFITE_REDUCTASE_FERREDOXIN_RXN_p_12), EC 1.8.7.1
   0.17 aSO3 + 0.83 SO3 + 6.83 PROTON + 6 Reduced_ferredoxins -> 6 Oxidized_ferredoxins + HS + 3 WATER  (p_12)